A KEGG organism pathway
Organism: Enterobacter sp. Crenshaw (Prokaryotes > Bacteria > Enterobacteria > Enterobacter)
Projected from a reference pathway through KEGG orthologs, so not all of it need apply to this organism.
Only part of this genome's gene assignments is listed here.

Interactions and regulation (reference wiring, genes placed by orthology):
  Key: -> activation, -| inhibition, => induced expression, =| repressed expression, --- binding, -+- dissociation, ..> indirect effect, -/- lost interaction, ... state change.
  qseC -> qseB; glrR (phosphorylation)
  crp => zur

Genes:
  ribA (NWV12_12285): GTP cyclohydrolase II [K01497; EC 3.5.4.25]
  aroG (NWV12_06205): 3-deoxy-7-phosphoheptulonate synthase [K01626; EC 2.5.1.54]
  aroH (NWV12_09060): 3-deoxy-7-phosphoheptulonate synthase [K01626; EC 2.5.1.54]
  aroF (NWV12_16745): 3-deoxy-7-phosphoheptulonate synthase [K01626; EC 2.5.1.54]
  fadD (NWV12_13215): long-chain-fatty-acid---CoA ligase [K01897; EC 6.2.1.3]
  secB (NWV12_00620): preprotein translocase subunit SecB [K03071]
  secE (NWV12_00960): preprotein translocase subunit SecE [K03073]
  secG (NWV12_19430): preprotein translocase subunit SecG [K03075]
  secY (NWV12_20045): preprotein translocase subunit SecY [K03076]
  ffh (NWV12_16800): signal recognition particle subunit SRP54 [K03106; EC 3.6.5.4]
  ftsY (NWV12_01270): fused signal recognition particle receptor [K03110]
  yajC (NWV12_04560): preprotein translocase subunit YajC [K03210]
  yidC (NWV12_22055): YidC/Oxa1 family membrane protein insertase [K03217]
  hfq (NWV12_01990): host factor-I protein [K03666]
  qseC (NWV12_18675): two-component system, OmpR family, sensor histidine kinase QseC [K07645; EC 2.7.13.3]
  qseB (NWV12_18670): two-component system, OmpR family, response regulator QseB [K07666]
  glrR (NWV12_16505): two-component system, NtrC family, response regulator GlrR [K07715]
  zur (NWV12_01420): Fur family transcriptional regulator, zinc uptake regulator [K09823]
  oppF (NWV12_12660): oligopeptide transport system ATP-binding protein [K10823]
  crp (NWV12_20265): CRP/FNR family transcriptional regulator, cyclic AMP receptor protein [K10914]
  lsrK (NWV12_19125): autoinducer-2 kinase [K11216; EC 2.7.1.189]
  ribD (NWV12_04600): diaminohydroxyphosphoribosylaminopyrimidine deaminase / 5-amino-6-(5-phosphoribosylamino)uracil reductase [K11752; EC 3.5.4.26, 1.1.1.193]
  pdeR (NWV12_12235): c-di-GMP phosphodiesterase Gmr [K14051; EC 3.1.4.52]
  oppC (NWV12_12670): oligopeptide transport system permease protein [K15582]

Name of this pathway: Quorum sensing - Enterobacter sp. Crenshaw
KEGG pathway entc02024
Class: Cellular Processes > Cellular community - prokaryotes
